Calvin-Benson-Bassham cycle in an organism or community that the file does not name
Subsystem of filtered-Reactions.tbl (DriesClose/Validation-PaRMMoSaHN), a genome-scale metabolic model of an organism or community that the file does not name. It holds 16 reactions and 8 genes.

1. D-fructose-1,6-bisphosphate D-glyceraldehyde-3-phosphate-lyase (glycerone-phosphate-forming), EC 4.1.2.13, 4.1.2.7
   D-fructose-1,6-bisphosphate ⇌ Glycerone-phosphate + Glyceraldehyde3-phosphate  (cytosol)
   Genes: HFBJIN_09820 or HFBJIN_15810

2. D-glyceraldehyde-3-phosphate aldose-ketose-isomerase, EC 5.3.1.1
   Glyceraldehyde3-phosphate ⇌ Glycerone-phosphate  (cytosol)
   Genes: HFBJIN_03260

3. Sedoheptulose 1,7-bisphosphate D-glyceraldehyde-3-phosphate-lyase, EC 4.1.2.13, 4.1.2.7
   Sedoheptulose 1,7-bisphosphate ⇌ Glycerone-phosphate + D-Erythrose4-phosphate  (cytosol)
   Genes: HFBJIN_09820 or HFBJIN_15810

4. D-Fructose 1-phosphate D-glyceraldehyde-3-phosphate-lyase, EC 4.1.2.13, 4.1.2.7
   D-fructose-1-phosphate ⇌ Glycerone-phosphate + D-Glyceraldehyde  (cytosol)
   Genes: HFBJIN_09820 or HFBJIN_15810

5. beta-D-fructose-1,6-bisphosphate D-glyceraldehyde-3-phosphate-lyase (glycerone-phosphate-forming), EC 4.1.2.13, 4.1.2.7
   1,6-di-O-phosphonato-beta-D-fructofuranose ⇌ Glycerone-phosphate + Glyceraldehyde3-phosphate  (cytosol)
   Genes: HFBJIN_09820 or HFBJIN_15810

6. D-Fructose 6-phosphate:D-glyceraldehyde-3-phosphate glycolaldehyde transferase, EC 2.2.1.1
   D-fructose-6-phosphate + Glyceraldehyde3-phosphate ⇌ D-Xylulose5-phosphate + D-Erythrose4-phosphate  (cytosol)
   Genes: HFBJIN_12430 or HFBJIN_22695 or HFBJIN_23575

7. Sedoheptulose-7-phosphate:D-glyceraldehyde-3-phosphate glycolaldehyde transferase, EC 2.2.1.1
   Glyceraldehyde3-phosphate + Sedoheptulose7-phosphate ⇌ ribose-5-phosphate + D-Xylulose5-phosphate  (cytosol)
   Genes: HFBJIN_12430 or HFBJIN_22695 or HFBJIN_23575

8. sedoheptulose-7-phosphate:D-glyceraldehyde-3-phosphate glycolaldehydetransferase, EC 2.2.1.1
   ribose-5-phosphate + Aminofructose 6-phosphate ⇌ Sedoheptulose7-phosphate + Iminoerythrose 4-phosphate  (cytosol)
   Genes: HFBJIN_12430 or HFBJIN_22695 or HFBJIN_23575

9. D-Sedoheptulose-7-phosphate:thiamin diphosphate glycolaldehydetransferase, EC 2.2.1.1
   TPP + Sedoheptulose7-phosphate ⇌ ribose-5-phosphate + 2-(1,2-Dihydroxyethyl)-TPP  (cytosol)
   Genes: HFBJIN_12430 or HFBJIN_22695 or HFBJIN_23575

10. D-xylulose-5-phosphate:thiamin diphosphate glycolaldehydetransferase, EC 2.2.1.1
   TPP + D-Xylulose5-phosphate ⇌ Glyceraldehyde3-phosphate + 2-(1,2-Dihydroxyethyl)-TPP  (cytosol)
   Genes: HFBJIN_12430 or HFBJIN_22695 or HFBJIN_23575

11. Sedoheptulose-7-phosphate:D-glyceraldehyde-3-phosphate glycolaldehyde transferase, EC 2.2.1.1
   Glyceraldehyde3-phosphate + Sedoheptulose7-phosphate ⇌ D-Xylulose5-phosphate + alpha-D-Ribose 5-phosphate  (cytosol)
   Genes: HFBJIN_12430 or HFBJIN_22695 or HFBJIN_23575

12. beta-D-Fructose 6-phosphate:D-glyceraldehyde-3-phosphate glycolaldehyde transferase, EC 2.2.1.1
   Glyceraldehyde3-phosphate + 6-O-phosphonato-beta-D-fructofuranose ⇌ D-Xylulose5-phosphate + D-Erythrose4-phosphate  (cytosol)
   Genes: HFBJIN_12430 or HFBJIN_22695 or HFBJIN_23575

13. sedoheptulose-7-phosphate:D-glyceraldehyde-3-phosphate glycolaldehydetransferase, EC 2.2.1.1
   Aminofructose 6-phosphate + alpha-D-Ribose 5-phosphate ⇌ Sedoheptulose7-phosphate + Iminoerythrose 4-phosphate  (cytosol)
   Genes: HFBJIN_12430 or HFBJIN_22695 or HFBJIN_23575

14. D-Sedoheptulose-7-phosphate:thiamin diphosphate glycolaldehydetransferase, EC 2.2.1.1
   TPP + Sedoheptulose7-phosphate ⇌ 2-(1,2-Dihydroxyethyl)-TPP + alpha-D-Ribose 5-phosphate  (cytosol)
   Genes: HFBJIN_12430 or HFBJIN_22695 or HFBJIN_23575

15. ATP:3-phospho-D-glycerate 1-phosphotransferase, EC 2.7.2.3
   ATP + 3-Phosphoglycerate ⇌ ADP + 1,3-Bisphospho-D-glycerate  (cytosol)
   Genes: HFBJIN_03255

16. D-Glyceraldehyde-3-phosphate:NADP+ oxidoreductase(phosphorylating), EC 1.2.1.13
   H+ + NADPH + 1,3-Bisphospho-D-glycerate → Phosphate + NADP + Glyceraldehyde3-phosphate  (cytosol)
   Genes: HFBJIN_03250

Genes: HFBJIN_03260, HFBJIN_03250, HFBJIN_12430, HFBJIN_22695, HFBJIN_23575, HFBJIN_09820, HFBJIN_15810, HFBJIN_03255